Xenobiotics metabolism in Escherichia coli KTE118
Subsystem of AGORA2 Escherichia coli KTE118, a genome-scale metabolic model of Escherichia coli KTE118, version 2.01. It holds 33 reactions and 43 genes.

1. 2-Aryl-2-methylmalonate carboxy-lyase
   2-Aryl-2-methylmalonate + proton <-> 2-Arylpropionate + Carbon dioxide  (cytosol)
   Genes: WP_001283509.1 or A1Y5_RS07770

2. alcophosphamide:NAD+ oxidoreductase
   Aldophosphamide + proton + Nicotinamide adenine dinucleotide - reduced <-> Alcophosphamide + Nicotinamide adenine dinucleotide  (cytosol)
   Genes: WP_000135343.1 or A1Y5_RS12545 or WP_001058819.1 or A1Y5_RS17925 or WP_000234743.1 or A1Y5_RS22755 or A1Y5_RS16470 or WP_000737377.1 or WP_000061766.1 or A1Y5_RS20295 or WP_000645197.1 or A1Y5_RS13655 or A1Y5_RS01365

3. 2-carboxybenzaldehyde dehydrogenase
   Water + Nicotinamide adenine dinucleotide + o-Formylbenzoic acid <-> 2 proton + Nicotinamide adenine dinucleotide - reduced + Phthalate  (cytosol)
   Genes: A1Y5_RS02160 or WP_000799949.1 or WP_001289178.1

4. Cyclohexylamine:oxygen oxidoreductase (deaminating)
   Cyclohexylamine + Water + O2 -> Cyclohexanone + Hydrogen peroxide + Ammonium  (cytosol)
   Genes: WP_001094478.1 or A1Y5_RS06900

5. cis-3-Chloro-2-propene-1-ol:NAD+ oxidoreductase
   cis-3-Chloro-2-propene-1-ol + Nicotinamide adenine dinucleotide <-> cis-3-Chloroallyl aldehyde + proton + Nicotinamide adenine dinucleotide - reduced  (cytosol)
   Genes: A1Y5_RS22755 or WP_000234743.1 or A1Y5_RS16470 or A1Y5_RS17925 or A1Y5_RS12545 or WP_001058819.1 or WP_000135343.1 or A1Y5_RS01365 or A1Y5_RS13655 or A1Y5_RS20295 or WP_000645197.1 or WP_000737377.1 or WP_000061766.1

6. Cephalosporin-C acetylhdrolase
   Cephalosporin C + Water <-> Acetate + Deacetylcephalosporin C + proton  (cytosol)
   Genes: WP_001298606.1

7. Dichloromethane chloride-lyase (chloride-hydrolysing)
   Dichloromethane + Water <-> 2 Hydrochloric Acid + formaldehyde  (cytosol)
   Genes: A1Y5_RS23185 or WP_000281691.1 or A1Y5_RS03955

8. formaldehyde:NAD+ oxidoreductase (mycothiol-formylating)
   formaldehyde + Mycothiol + Nicotinamide adenine dinucleotide <-> proton + Nicotinamide adenine dinucleotide - reduced + S-Formylmycothiol  (cytosol)
   Genes: WP_000799949.1 or A1Y5_RS02160 or WP_001289178.1

9. 5,6-dihydro-5-fluorouracil amidohydrolase
   5,6-Dihydro-5-fluorouracil + Water <-> alpha-Fluoro-beta-ureidopropionic acid + proton  (cytosol)
   Genes: A1Y5_RS00325 or A1Y5_RS10130 or A1Y5_RS20885

10. 5-deoxy-5-fluorocytidine aminohydrolase
   5-Deoxy-5-fluorocytidine + Water + proton <-> 5-Deoxy-5-fluorouridine + Ammonium  (cytosol)
   Genes: A1Y5_RS17015

11. N-Formimino-L-aspartate iminohydrolase
   Water + N-Formimino-L-aspartate <-> N-Formyl-L-aspartate + Ammonium  (cytosol)
   Genes: A1Y5_RS17085

12. ATP:5-fluorodeoxyuridine 5-phosphotransferase
   5-Fluorodeoxyuridine + ATP <-> 5-Fluorodeoxyuridine monophosphate + ADP  (cytosol)
   Genes: WP_001173653.1

13. ATP:5-fluorouridine 5-phosphotransferase
   5-Fluorouridine + ATP <-> 5-Fluorouridine monophosphate + ADP  (cytosol)
   Genes: WP_000808350.1 or A1Y5_RS05685

14. 5-fluorouridine monophosphate:diphosphate phospho-alpha-D-ribosyl-transferase
   5-Fluorouracil + proton + 5-Phospho-alpha-D-ribose 1-diphosphate <-> 5-Fluorouridine monophosphate + Diphosphate  (cytosol)
   Genes: WP_000334221.1 or A1Y5_RS08270

15. ATP:guanidinoethyyl-methyl-phosphate phosphotransferase
   ATP + Guanidinoethyl methyl phosphate <-> ADP + proton + N-Phosphoguanidinoethyl methyl phosphate  (cytosol)
   Genes: A1Y5_RS07255 or WP_001296288.1

16. 4-Hydroxybenzoylformate carboxy-lyase
   4-Hydroxybenzoylformate + proton <-> 4-Hydroxybenzaldehyde (iJN746) + Carbon dioxide  (cytosol)
   Genes: A1Y5_RS0125205

17. Trichloroethanol:NAD+ Oxidoreductase, EC 1.1.1.1
   Chloral Hydrate + proton + Nicotinamide adenine dinucleotide - reduced -> Trichloroethanol + Water + Nicotinamide adenine dinucleotide  (cytosol)
   Genes: A1Y5_RS01365 or A1Y5_RS13655 or A1Y5_RS20295 or WP_000645197.1 or WP_000737377.1 or WP_000061766.1 or WP_000234743.1 or A1Y5_RS22755 or A1Y5_RS16470 or A1Y5_RS17925 or A1Y5_RS12545 or WP_001058819.1 or WP_000135343.1
   KEGG R07105

18. 4-Hydroxymethylsalicylaldehyde: NAD+ Oxidoreductase
   2-Hydroxy-4-hydroxymethyl-benzaldehyde + Water + Nicotinamide adenine dinucleotide <-> 4-Hydroxymethylsalicylate + 2 proton + Nicotinamide adenine dinucleotide - reduced  (cytosol)
   Genes: WP_001289178.1 or WP_000799949.1 or A1Y5_RS02160

19. 1-Hydroxy-2-naphthaldehyde: NAD+ Oxidoreductase
   1-Hydroxy-2-naphthaldehyde + Water + Nicotinamide adenine dinucleotide <-> 1-Hydroxy-2-naphthoate + 2 proton + Nicotinamide adenine dinucleotide - reduced  (cytosol)
   Genes: A1Y5_RS02160 or WP_000799949.1 or WP_001289178.1

20. 2-hydroxy-6-oxocyclohexane-1-carbonyl-CoA hydrolase (decyclizing)
   6-Oxo-2-hydroxycyclohexane-1-carboxyl-CoA + Water <-> 3-Hydroxypimelyl-CoA + proton  (cytosol)
   Genes: A1Y5_RS09035 or A1Y5_RS17840

21. 4-hydroxy-5-phenyltetrahydro-1,3-oxazin-2-one:NAD+ oxidoreductase
   4-Hydroxy-5-phenyltetrahydro-1,3-oxazin-2-one + Nicotinamide adenine dinucleotide <-> 5-Phenyl-1,3-oxazinane-2,4-dione + proton + Nicotinamide adenine dinucleotide - reduced  (cytosol)
   Genes: A1Y5_RS17925 or A1Y5_RS16470 or A1Y5_RS22755 or WP_000234743.1 or WP_000135343.1 or WP_001058819.1 or A1Y5_RS12545 or A1Y5_RS13655 or A1Y5_RS01365 or WP_000061766.1 or WP_000737377.1 or WP_000645197.1 or A1Y5_RS20295

22. 3-Isopropylbut-3-enoyl-CoA thioesterase
   3-Isopropylbut-3-enoyl-CoA + Water <-> 3-Isopropylbut-3-enoic acid + Coenzyme A + 2 proton  (cytosol)
   Genes: A1Y5_RS17840 or A1Y5_RS09035

23. 2-Ketocyclohexane-1-carboxyl-CoA Hydrolase
   2-Oxocyclohexane-1-carbonyl-CoA + Water <-> 2 proton + Pimeloyl-CoA  (cytosol)
   Genes: A1Y5_RS09035 or A1Y5_RS17840

24. ATP:5-methyldeoxycytidine-5-phosphate phosphotransferase
   ATP + Deoxy-5-methylcytidylate <-> 5-Methyldeoxycytidine diphosphate + ADP  (cytosol)
   Genes: WP_000224573.1

25. 3-Methylsalicylaldehyde: NAD+ Oxidoreductase
   Water + 2-Hydroxy-3-methylbenzaldehyde + Nicotinamide adenine dinucleotide <-> 3-Methylsalicylate + 2 proton + Nicotinamide adenine dinucleotide - reduced  (cytosol)
   Genes: WP_001289178.1 or A1Y5_RS02160 or WP_000799949.1

26. 1-Naphthaldehyde: NAD+ Oxidoreductase
   1-Naphthaldehyde + Water + Nicotinamide adenine dinucleotide <-> alpha-Naphthoic acid + 2 proton + Nicotinamide adenine dinucleotide - reduced  (cytosol)
   Genes: WP_001289178.1 or A1Y5_RS02160 or WP_000799949.1

27. 2-Naphthaldehyde: NAD+ Oxidoreductase
   2-Naphthaldehyde + Water + Nicotinamide adenine dinucleotide <-> beta-Naphthoic acid + 2 proton + Nicotinamide adenine dinucleotide - reduced  (cytosol)
   Genes: WP_000799949.1 or A1Y5_RS02160 or WP_001289178.1

28. Penicillin hydrolase
   Water + Penicillin <-> proton + Penicilloic acid  (cytosol)
   Genes: A1Y5_RS00325 or A1Y5_RS10130 or A1Y5_RS20885

29. Penicillin G Hydrolase
   Water + Penicillin G -> Benzylpenicilloic acid + proton  (cytosol)
   Genes: A1Y5_RS10130 or A1Y5_RS00325 or A1Y5_RS20885

30. 2-phenyl-1,3-propanediol monocarbamate:NAD+ oxidoreductase
   2-Phenyl-1,3-propanediol monocarbamate + Nicotinamide adenine dinucleotide <-> 3-Carbamoyl-2-phenylpropionaldehyde + proton + Nicotinamide adenine dinucleotide - reduced  (cytosol)
   Genes: WP_000061766.1 or WP_000737377.1 or WP_000645197.1 or A1Y5_RS20295 or A1Y5_RS13655 or A1Y5_RS01365 or WP_000135343.1 or WP_001058819.1 or A1Y5_RS12545 or A1Y5_RS17925 or A1Y5_RS16470 or A1Y5_RS22755 or WP_000234743.1

31. trans-3-Chloro-2-propene-1-ol:NAD+ oxidoreductase
   Nicotinamide adenine dinucleotide + trans-3-Chloro-2-propene-1-ol <-> proton + Nicotinamide adenine dinucleotide - reduced + trans-3-Chloroallyl aldehyde  (cytosol)
   Genes: WP_000135343.1 or WP_001058819.1 or A1Y5_RS12545 or A1Y5_RS17925 or A1Y5_RS16470 or WP_000234743.1 or A1Y5_RS22755 or WP_000061766.1 or WP_000737377.1 or WP_000645197.1 or A1Y5_RS20295 or A1Y5_RS13655 or A1Y5_RS01365

32. 6-thioinosine 5-monophosphate:NAD+ oxidoreductase
   6-Thioinosine 5-monophosphate + Water + Nicotinamide adenine dinucleotide <-> 6-Thioxanthine 5-monophosphate + proton + Nicotinamide adenine dinucleotide - reduced  (cytosol)
   Genes: WP_001296289.1

33. ATP:viomycin O-phosphotransferase
   ATP + Viomycin <-> ADP + proton + O-Phosphoviomycin  (cytosol)
   Genes: A1Y5_RS21870 or WP_000002899.1

Genes: WP_001283509.1, A1Y5_RS07770, WP_000135343.1, A1Y5_RS12545, WP_001058819.1, A1Y5_RS17925, WP_000234743.1, A1Y5_RS22755, A1Y5_RS16470, WP_000737377.1, WP_000061766.1, A1Y5_RS20295, WP_000645197.1, A1Y5_RS13655, A1Y5_RS01365, A1Y5_RS02160, WP_000799949.1, WP_001289178.1, WP_001094478.1, A1Y5_RS06900, WP_001298606.1, A1Y5_RS23185, WP_000281691.1, A1Y5_RS03955, A1Y5_RS00325, A1Y5_RS10130, A1Y5_RS20885, A1Y5_RS17015, A1Y5_RS17085, WP_001173653.1, WP_000808350.1, A1Y5_RS05685, WP_000334221.1, A1Y5_RS08270, A1Y5_RS07255, WP_001296288.1, A1Y5_RS0125205, A1Y5_RS09035, A1Y5_RS17840, WP_000224573.1, WP_001296289.1, A1Y5_RS21870, WP_000002899.1